Lactococcus lactis subsp. lactis Il1403 SEED model (ModelSEED/ProjectNotebooks): Arginine Biosynthesis
Organism: Lactococcus lactis subsp. lactis Il1403
9 reactions and 9 genes.

1. N2-Acetyl-L-ornithine:2-oxoglutarate aminotransferase, EC 2.6.1.11
   2-Oxoglutarate + N-Acetylornithine <=> L-Glutamate + 2-Acetamido-5-oxopentanoate  (cytosol)
   Genes: peg.819

2. N2-Acetyl-L-ornithine:L-glutamate N-acetyltransferase, EC 2.3.1.35
   L-Glutamate + N-Acetylornithine <=> Ornithine + N-Acetyl-L-glutamate  (cytosol)
   Genes: peg.818

3. Carbamoyl-phosphate:L-ornithine carbamoyltransferase, EC 2.1.3.3
   Ornithine + Carbamoylphosphate => Phosphate + 2 H+ + Citrulline  (cytosol)
   Genes: (peg.2090) or (peg.821)

4. L-Citrulline:L-aspartate ligase (AMP-forming), EC 6.3.4.5
   ATP + L-Aspartate + Citrulline <=> PPi + AMP + L-Argininosuccinate  (cytosol)
   Genes: peg.131

5. N-(L-Argininosuccinate) arginie-lyase, EC 4.3.2.1
   L-Argininosuccinate <=> L-Arginine + Fumarate  (cytosol)
   Genes: peg.132

6. N2-Acetyl-L-ornithine amidohydrolase, EC 3.5.1.14
   H2O + N-Acetylornithine <=> Acetate + Ornithine  (cytosol)
   Genes: peg.579

7. ATP:N-acetyl-L-glutamate 5-phosphotransferase, EC 2.7.2.8
   ATP + H+ + N-Acetyl-L-glutamate <=> ADP + n-acetylglutamyl-phosphate  (cytosol)
   Genes: peg.820

8. N-Acetyl-L-glutamate-5-semialdehyde:NADP+ 5-oxidoreductase, EC 1.2.1.38
   NADPH + n-acetylglutamyl-phosphate => NADP + Phosphate + 2-Acetamido-5-oxopentanoate  (cytosol)
   Genes: peg.817

9. Acetyl-CoA:L-glutamate N-acetyltransferase, EC 2.3.1.1
   Acetyl-CoA + L-Glutamate => CoA + H+ + N-Acetyl-L-glutamate  (cytosol)
   Genes: peg.818